Model Exported from COBRA Toolbox (hongzhonglu/Unified_Yeast_GEMs_Database): Sterol Biosynthesis
Organism: Yarrowia lipolytica CLIB122
29 reactions and 22 genes.

- 2 Nicotinamide adenine dinucleotide phosphate + Coenzyme_A + R Mevalonate ⇌ 2 H + 2 Nicotinamide adenine dinucleotide phosphate reduced + Hydroxymethylglutaryl_CoA in the cytoplasm. Hydroxymethylglutaryl CoA reductase (EC 1.1.1.34), encoded by COBRAProtein391 [YALI0E04807g].
- H + Coenzyme_A + Hydroxymethylglutaryl_CoA ⇌ H2O + Acetyl_CoA + Acetoacetyl_CoA in the cytoplasm. Hydroxymethylglutaryl CoA synthase (EC 2.3.3.10), encoded by COBRAProtein392 [YALI0F30481g].
- H + Coenzyme_A + Hydroxymethylglutaryl_CoA ⇌ H2O + Acetyl_CoA + Acetoacetyl_CoA in the mitochondrion. Hydroxymethylglutaryl CoA synthase mitochondrial (EC 2.3.3.10), encoded by COBRAProtein392 [YALI0F30481g].
- H + Nicotinamide adenine dinucleotide phosphate reduced + Ergosta 5 7 22 24 28 tetraen 3beta ol → Nicotinamide adenine dinucleotide phosphate + Ergosterol in the endoplasmic_reticulum. C s24 sterol reductase endoplamic reticular (EC 1.3.1.71), encoded by COBRAProtein426 [YALI0D19206g].
- ATP + R Mevalonate → H + ADP + R 5 Phosphomevalonate in the cytoplasm. mevalonate kinase atp (EC 2.7.1.36), encoded by COBRAProtein443 [YALI0B16038g].
- ATP + R 5 Phosphomevalonate → ADP + R 5 Diphosphomevalonate in the cytoplasm. phosphomevalonate kinase (EC 2.7.4.2), encoded by COBRAProtein451 [YALI0E06193g].
- ATP + R 5 Diphosphomevalonate → Phosphate + ADP + CO2 + Isopentenyl_diphosphate in the cytoplasm. diphosphomevalonate decarboxylase (EC 4.1.1.33), encoded by COBRAProtein444 [YALI0F05632g].
- Dimethylallyl_diphosphate + Isopentenyl_diphosphate → Diphosphate + Geranyl_diphosphate in the cytoplasm. dimethylallyltranstransferase (EC 2.5.1.1), encoded by COBRAProtein224 [YALI0D17050g] and COBRAProtein225 [YALI0E05753g].
- Isopentenyl_diphosphate + Geranyl_diphosphate → Diphosphate + Farnesyl_diphosphate in the cytoplasm. geranyltranstransferase (EC 2.5.1.10), encoded by COBRAProtein224 [YALI0D17050g] and COBRAProtein225 [YALI0E05753g].
- H + Nicotinamide adenine dinucleotide phosphate reduced + 2 Farnesyl_diphosphate → Nicotinamide adenine dinucleotide phosphate + 2 Diphosphate + Squalene in the cytoplasm. Squalene synthase (EC 2.5.1.21), encoded by COBRAProtein462 [YALI0A10076g].
- Isopentenyl_diphosphate ⇌ Dimethylallyl_diphosphate in the cytoplasm. isopentenyl diphosphate D isomerase (EC 5.3.3.2), encoded by COBRAProtein413 [YALI0F04015g].
- CTP + R Mevalonate → H + CDP + R 5 Phosphomevalonate in the cytoplasm. mevalonate kinase ctp (EC 2.7.1.36), encoded by COBRAProtein443 [YALI0B16038g].
- GTP + R Mevalonate → H + GDP + R 5 Phosphomevalonate in the cytoplasm. mevalonate kinase gtp (EC 2.7.1.36), encoded by COBRAProtein443 [YALI0B16038g].
- S Squalene 2 3 epoxide → Lanosterol in the cytoplasm. lanosterol synthase (EC 5.4.99.7), encoded by COBRAProtein450 [YALI0F04378p].
- 2 H + 3 Nicotinamide adenine dinucleotide phosphate reduced + 3 O2 + Lanosterol → 4 H2O + 3 Nicotinamide adenine dinucleotide phosphate + Formate + 4 4 dimethylcholesta 8 14 24 trienol in the cytoplasm. cytochrome P450 lanosterol 14 alpha demethylase NADP, encoded by COBRAProtein445 [YALI0B05126G].
- H + Nicotinamide adenine dinucleotide phosphate reduced + 4 4 dimethylcholesta 8 14 24 trienol → Nicotinamide adenine dinucleotide phosphate + 4 4 dimethylzymosterol in the cytoplasm. C 14 sterol reductase, encoded by COBRAProtein425 [YALI0B23298g].
- 3 H + 3 Nicotinamide adenine dinucleotide phosphate reduced + 3 O2 + 4 4 dimethylzymosterol → 4 H2O + 3 Nicotinamide adenine dinucleotide phosphate + 4 Methylzymosterol intermediate 1 in the cytoplasm. C 4 sterol methyl oxidase 4 4 dimethylzymosterol, encoded by COBRAProtein436 [YALI0F11297g].
- Nicotinamide adenine dinucleotide + 4 Methylzymosterol intermediate 1 → H + CO2 + Nicotinamide adenine dinucleotide reduced + 4 Methylzymosterol intermediate 2 in the cytoplasm. C 3 sterol dehydrogenase 4 methylzymosterol (EC 5.3.3.1), encoded by COBRAProtein434 [YALI0C22165g].
- H + Nicotinamide adenine dinucleotide phosphate reduced + 4 Methylzymosterol intermediate 2 → Nicotinamide adenine dinucleotide phosphate + 4_methylzymosterol in the cytoplasm. C 3 sterol keto reductase 4 methylzymosterol (EC 1.1.1.270), encoded by COBRAProtein435 [YALI0B17644g].
- 3 H + 3 Nicotinamide adenine dinucleotide phosphate reduced + 3 O2 + 4_methylzymosterol → 4 H2O + 3 Nicotinamide adenine dinucleotide phosphate + zymosterol intermediate 1 in the cytoplasm. C 4 sterol methyl oxidase 4 methylzymosterol, encoded by COBRAProtein436 [YALI0F11297g].
- Nicotinamide adenine dinucleotide + zymosterol intermediate 1 → H + CO2 + Nicotinamide adenine dinucleotide reduced + zymosterol intermediate 2 in the cytoplasm. C 3 sterol dehydrogenase zymosterol (EC 5.3.3.1), encoded by COBRAProtein434 [YALI0C22165g].
- H + Nicotinamide adenine dinucleotide phosphate reduced + zymosterol intermediate 2 → Nicotinamide adenine dinucleotide phosphate + zymosterol in the cytoplasm. C 3 sterol keto reductase zymosterol, encoded by COBRAProtein435 [YALI0B17644g].
- O2 + S Adenosyl L methionine + zymosterol → 2 H2O + H + S Adenosyl L homocysteine + Ergosta 5 7 22 24 28 tetraen 3beta ol in the cytoplasm. cholestenol delta isomerase lumped reaction (EC 5.3.3.5), no gene assigned.
- S Adenosyl L methionine + zymosterol → H + S Adenosyl L homocysteine + fecosterol in the cytoplasm. S adenosyl methionine delta 24 sterol c methyltransferase (EC 2.1.1.41), encoded by COBRAProtein550 [YALI0F08701g].
- fecosterol → episterol in the cytoplasm. C 8 sterol isomerase, encoded by COBRAProtein159 [YALI0E32065g].
- H + Nicotinamide adenine dinucleotide phosphate reduced + O2 + episterol → 2 H2O + Nicotinamide adenine dinucleotide phosphate + ergosta 5 7 24 28 trienol in the cytoplasm. C 5 sterol desaturase, encoded by COBRAProtein158 [YALI0D20878g].
- H + Nicotinamide adenine dinucleotide phosphate reduced + O2 + ergosta 5 7 24 28 trienol → 2 H2O + Nicotinamide adenine dinucleotide phosphate + Ergosta 5 7 22 24 28 tetraen 3beta ol in the cytoplasm. C 22 sterol desaturase NADP, encoded by COBRAProtein153 [YALI0A18062g].
- UTP + R Mevalonate → H + UDP + R 5 Phosphomevalonate in the cytoplasm. mevalonate kinase utp (EC 2.7.1.36), encoded by COBRAProtein443 [YALI0B16038g].
- H + Nicotinamide adenine dinucleotide phosphate reduced + O2 + Squalene → Nicotinamide adenine dinucleotide phosphate + H2O + S Squalene 2 3 epoxide in the endoplasmic_reticulum. Squalene epoxidase endoplasmic reticular NADP (EC 1.14.13.132, 1.14.14.17, 1.14.99.7), encoded by COBRAProtein454 [YALI0E15730g] and COBRAProtein453 [YALI0D04422g].